LPL_RA7 (Devlin-Moyer/macaw): sucrose degradation III (sucrose invertase)
Organism: Lactiplantibacillus plantarum WCFS1
3 reactions and 4 genes.

- ATP + D-Glucose -> ADP + D-glucose-6-phosphate + H+ in the system. alpha-D-glucopyranose 6-kinase;ATP:D-glucose 6-phosphotransferase;glucokinase;hexokinase (EC 2.7.1.1, 2.7.1.2), encoded by lp_1573.
- D-glucose-6-phosphate <-> beta-D-fructofuranose 6-phosphate in the system. phosphoglucose isomerase;glucose-6-phosphate isomerase;Glucose-6-phosphate isomerase;glucose 6-phosphate isomerase;phosphohexose isomerase (EC 5.3.1.9), encoded by lp_2502.
- ATP + beta-D-fructofuranose -> ADP + beta-D-fructofuranose 6-phosphate + H+ in the system. manno(fructo)kinase;fructokinase;ATP:D-fructose 6-phosphotransferase (EC 2.7.1.4), encoded by lp_0184 or lp_3637.

Genes: lp_2502, lp_1573, lp_0184, lp_3637